Pathway: Phosphonate and phosphinate metabolism - Marinobacter sp. CA1
KEGG pathway maca00440
Organism: Marinobacter sp. CA1 (Prokaryotes > Bacteria > other Gammaproteobacteria > Marinobacter)
The steps and any description are KEGG's general ones. This genome's genes are matched to them by orthology.
Only part of this genome's gene assignments is listed here.
Class: Metabolism > Metabolism of other amino acids

Reactions
* Phosphonoacetaldehyde => Acetaldehyde. Phosphonoacetaldehyde + H2O <=> Acetaldehyde + Orthophosphate (R00747, EC 3.11.1.1). Catalysed by phosphonoacetaldehyde hydrolase: J2887_03935.
* N-Monomethyl-2-aminoethylphosphonate => Phosphonoacetaldehyde. N-Monomethyl-2-aminoethylphosphonate + Acceptor + H2O <=> Phosphonoacetaldehyde + Methylamine + Reduced acceptor (R13438, EC 1.5.99.16). Catalysed by 2-(methylaminoethyl)phosphonate dehydrogenase (acceptor): J2887_03925.
